salmonella (danielhyduke/cobrapy): Glycerophospholipid Metabolism (part 2 of 2)
Organism: Salmonella enterica subsp. enterica serovar Typhimurium str. LT2
226 reactions and 23 genes.

115. 2 acyl glycerophospho glycerol acyltransferase n C180 (2AGPGAT180)
   ATP + octadecanoate-n-C180 + 2-Acyl-sn-glycero-3-phosphoglycerol-n-C180 -> Diphosphate + Phosphatidylglycerol-dioctadecanoyl-n-C180 + AMP  (cytoplasm)
   Genes: aas

116. Lysophospholipase L2 2 acylglycerophosphotidate n C181 (LPLIPAL2A181)
   2-octadec-11-enoyl-sn-glycerol-3-phosphate + H2O -> octadecenoate-n-C181 + Glycerol-3-phosphate + 2 H  (cytoplasm)
   Genes: pldB

117. 2 acyl glycerophospho ethanolamine acyltransferase n C181 (2AGPEAT181)
   octadecenoate-n-C181 + 2-Acyl-sn-glycero-3-phosphoethanolamine-n-C181 + ATP -> Diphosphate + AMP + phosphatidylethanolamine-dioctadec-11-enoyl-n-C181  (cytoplasm)
   Genes: aas

118. 2 acyl glycerophospho glycerol acyltransferase n C181 (2AGPGAT181)
   octadecenoate-n-C181 + 2-Acyl-sn-glycero-3-phosphoglycerol-n-C181 + ATP -> Phosphatidylglycerol-dioctadec-11-enoyl-n-C181 + AMP + Diphosphate  (cytoplasm)
   Genes: aas

119. Lysophospholipase L2 2 acylglycerophosphoethanolamine n C120 (LPLIPAL2E120)
   2-Acyl-sn-glycero-3-phosphoethanolamine-n-C120 + H2O -> sn-Glycero-3-phosphoethanolamine + Dodecanoate-n-C120 + H  (cytoplasm)
   Genes: pldB

120. Lysophospholipase L2 2 acylglycerophosphoethanolamine n C140 (LPLIPAL2E140)
   2-Acyl-sn-glycero-3-phosphoethanolamine-n-C140 + H2O -> sn-Glycero-3-phosphoethanolamine + tetradecanoate-n-C140 + H  (cytoplasm)
   Genes: pldB

121. Lysophospholipase L2 2 acylglycerophosphoethanolamine n C141 (LPLIPAL2E141)
   H2O + 2-Acyl-sn-glycero-3-phosphoethanolamine-n-C141 -> sn-Glycero-3-phosphoethanolamine + tetradecenoate-n-C141 + H  (cytoplasm)
   Genes: pldB

122. Lysophospholipase L2 2 acylglycerophosphoethanolamine n C160 (LPLIPAL2E160), EC 3.1.1.5
   H2O + 2-Acyl-sn-glycero-3-phosphoethanolamine-n-C160 -> sn-Glycero-3-phosphoethanolamine + Hexadecanoate-n-C160 + H  (cytoplasm)
   Genes: pldB

123. Lysophospholipase L2 2 acylglycerophosphoethanolamine n C161 (LPLIPAL2E161)
   2-Acyl-sn-glycero-3-phosphoethanolamine-n-C161 + H2O -> sn-Glycero-3-phosphoethanolamine + Hexadecenoate-n-C161 + H  (cytoplasm)
   Genes: pldB

124. Lysophospholipase L2 2 acylglycerophosphoethanolamine n C180 (LPLIPAL2E180), EC 3.1.1.5
   2-Acyl-sn-glycero-3-phosphoethanolamine-n-C180 + H2O -> sn-Glycero-3-phosphoethanolamine + octadecanoate-n-C180 + H  (cytoplasm)
   Genes: pldB

125. Lysophospholipase L2 2 acylglycerophosphoethanolamine n C181 (LPLIPAL2E181)
   H2O + 2-Acyl-sn-glycero-3-phosphoethanolamine-n-C181 -> octadecenoate-n-C181 + sn-Glycero-3-phosphoethanolamine + H  (cytoplasm)
   Genes: pldB

126. Lysophospholipase L2 2 acylglycerophosphoglycerol n C120 (LPLIPAL2G120)
   2-Acyl-sn-glycero-3-phosphoglycerol-n-C120 + H2O -> H + Glycerophosphoglycerol + Dodecanoate-n-C120  (cytoplasm)
   Genes: pldB

127. Lysophospholipase L2 2 acylglycerophosphoglycerol n C140 (LPLIPAL2G140)
   2-Acyl-sn-glycero-3-phosphoglycerol-n-C140 + H2O -> tetradecanoate-n-C140 + Glycerophosphoglycerol + H  (cytoplasm)
   Genes: pldB

128. Lysophospholipase L2 2 acylglycerophosphoglycerol n C141 (LPLIPAL2G141)
   2-Acyl-sn-glycero-3-phosphoglycerol-n-C141 + H2O -> tetradecenoate-n-C141 + H + Glycerophosphoglycerol  (cytoplasm)
   Genes: pldB

129. Lysophospholipase L2 2 acylglycerophosphoglycerol n C160 (LPLIPAL2G160)
   2-Acyl-sn-glycero-3-phosphoglycerol-n-C160 + H2O -> Hexadecanoate-n-C160 + Glycerophosphoglycerol + H  (cytoplasm)
   Genes: pldB

130. Lysophospholipase L2 2 acylglycerophosphoglycerol n C161 (LPLIPAL2G161)
   2-Acyl-sn-glycero-3-phosphoglycerol-n-C161 + H2O -> H + Glycerophosphoglycerol + Hexadecenoate-n-C161  (cytoplasm)
   Genes: pldB

131. Lysophospholipase L2 2 acylglycerophosphoglycerol n C180 (LPLIPAL2G180)
   2-Acyl-sn-glycero-3-phosphoglycerol-n-C180 + H2O -> Glycerophosphoglycerol + octadecanoate-n-C180 + H  (cytoplasm)
   Genes: pldB

132. Lysophospholipase L2 2 acylglycerophosphoglycerol n C181 (LPLIPAL2G181)
   H2O + 2-Acyl-sn-glycero-3-phosphoglycerol-n-C181 -> octadecenoate-n-C181 + Glycerophosphoglycerol + H  (cytoplasm)
   Genes: pldB

133. phosphatidylglycerol phosphate phosphatase periplasm n C140 (PGPP120pp), EC 3.1.3.27
   Phosphatidylglycerophosphate-didodecanoyl-n-C120 + H2O -> Phosphatidylglycerol-didodecanoyl-n-C120 + Phosphate  (periplasm)
   Genes: pgpB or pgpA

134. cardiolipin synthase periplasmic n C120 (CLPNS120pp)
   2 Phosphatidylglycerol-didodecanoyl-n-C120 <-> cardiolipin-tetradodecanoyl-n-C120 + Glycerol  (periplasm)
   Genes: cls or ybhO

135. cardiolipin hydrolase periplasm n C120 (CLPNH120pp)
   cardiolipin-tetradodecanoyl-n-C120 + H2O -> Phosphatidylglycerol-didodecanoyl-n-C120 + H + 1-2-didodecanoyl-sn-glycerol-3-phosphate  (periplasm)

136. Phosphatidate phosphatase periplasmic n C120 (PAPA120pp)
   1-2-didodecanoyl-sn-glycerol-3-phosphate + H2O -> Phosphate + 1-2-Diacyl-sn-glycerol-didodecanoyl-n-C120  (periplasm)
   Genes: pgpB

137. Phospholipase A1 phosphatidate n C120  periplasm (PLIPA1A120pp), EC 3.1.1.32
   1-2-didodecanoyl-sn-glycerol-3-phosphate + H2O -> 2-dodecanoyl-sn-glycerol-3-phosphate + Dodecanoate-n-C120  (periplasm)
   Genes: pldA

138. Phospholipase A2 phosphatidate n C120  periplasm (PLIPA2A120pp), EC 3.1.1.4
   1-2-didodecanoyl-sn-glycerol-3-phosphate + H2O -> Dodecanoate-n-C120 + 1-dodecanoyl-sn-glycerol-3-phosphate + H  (periplasm)
   Genes: pldA

139. Lysophospholipase L1 2 acylglycerophosphotidate n C120  periplasm (LPLIPAL1A120pp), EC 3.1.1.5
   H2O + 1-dodecanoyl-sn-glycerol-3-phosphate -> Glycerol-3-phosphate + H + Dodecanoate-n-C120  (periplasm)
   Genes: tesA

140. Phospholipase A1 phosphatidylglycerol n C120  periplasm (PLIPA1G120pp)
   H2O + Phosphatidylglycerol-didodecanoyl-n-C120 -> 2-Acyl-sn-glycero-3-phosphoglycerol-n-C120 + Dodecanoate-n-C120 + H  (periplasm)
   Genes: pldA

141. Phospholipase A2 phosphatidylglycerol n C120  periplasm (PLIPA2G120pp)
   Phosphatidylglycerol-didodecanoyl-n-C120 + H2O -> Dodecanoate-n-C120 + H + 1-Acyl-sn-glycero-3-phosphoglycerol-n-C120  (periplasm)
   Genes: pldA

142. Lysophospholipase L1 2 acylglycerophosphoglycerol n C120  periplasm (LPLIPAL1G120pp)
   1-Acyl-sn-glycero-3-phosphoglycerol-n-C120 + H2O -> Dodecanoate-n-C120 + Glycerophosphoglycerol + H  (periplasm)
   Genes: tesA

143. Glycerophosphodiester phosphodiesterase Glycerophosphoglycerol (GPDDA4pp), EC 3.1.4.46
   Glycerophosphoglycerol + H2O -> Glycerol-3-phosphate + Glycerol + H  (periplasm)
   Genes: glpQ

144. cardiolipin synthase periplasmic n C140 (CLPNS140pp)
   2 Phosphatidylglycerol-ditetradecanoyl-n-C140 <-> cardiolipin-tetratetradecanoyl-n-C140 + Glycerol  (periplasm)
   Genes: cls or ybhO

145. cardiolipin hydrolase periplasm n C140 (CLPNH140pp)
   H2O + cardiolipin-tetratetradecanoyl-n-C140 -> 1-2-ditetradecanoyl-sn-glycerol-3-phosphate + H + Phosphatidylglycerol-ditetradecanoyl-n-C140  (periplasm)

146. Phosphatidate phosphatase periplasmic n C140 (PAPA140pp)
   1-2-ditetradecanoyl-sn-glycerol-3-phosphate + H2O -> 1-2-Diacyl-sn-glycerol-ditetradecanoyl-n-C140 + Phosphate  (periplasm)
   Genes: pgpB

147. Phospholipase A1 phosphatidate n C140  periplasm (PLIPA1A140pp), EC 3.1.1.32
   1-2-ditetradecanoyl-sn-glycerol-3-phosphate + H2O -> 2-tetradecanoyl-sn-glycerol-3-phosphate + tetradecanoate-n-C140  (periplasm)
   Genes: pldA

148. Phospholipase A2 phosphatidate n C140  periplasm (PLIPA2A140pp), EC 3.1.1.4
   1-2-ditetradecanoyl-sn-glycerol-3-phosphate + H2O -> tetradecanoate-n-C140 + H + 1-tetradecanoyl-sn-glycerol-3-phosphate  (periplasm)
   Genes: pldA

149. Lysophospholipase L1 2 acylglycerophosphotidate n C140  periplasm (LPLIPAL1A140pp), EC 3.1.1.5
   1-tetradecanoyl-sn-glycerol-3-phosphate + H2O -> Glycerol-3-phosphate + tetradecanoate-n-C140 + H  (periplasm)
   Genes: tesA

150. Phospholipase A1 phosphatidylglycerol n C140  periplasm (PLIPA1G140pp)
   H2O + Phosphatidylglycerol-ditetradecanoyl-n-C140 -> 2-Acyl-sn-glycero-3-phosphoglycerol-n-C140 + tetradecanoate-n-C140 + H  (periplasm)
   Genes: pldA

151. Phospholipase A2 phosphatidylglycerol n C140  periplasm (PLIPA2G140pp)
   H2O + Phosphatidylglycerol-ditetradecanoyl-n-C140 -> 1-Acyl-sn-glycero-3-phosphoglycerol-n-C140 + tetradecanoate-n-C140 + H  (periplasm)
   Genes: pldA

152. Lysophospholipase L1 2 acylglycerophosphoglycerol n C140  periplasm (LPLIPAL1G140pp)
   H2O + 1-Acyl-sn-glycero-3-phosphoglycerol-n-C140 -> tetradecanoate-n-C140 + Glycerophosphoglycerol + H  (periplasm)
   Genes: tesA

153. cardiolipin synthase periplasmic n C141 (CLPNS141pp)
   2 Phosphatidylglycerol-ditetradec-7-enoyl-n-C141 <-> cardiolipin-tetratetradec-7-enoyl-n-C141 + Glycerol  (periplasm)
   Genes: cls or ybhO

154. cardiolipin hydrolase periplasm n C141 (CLPNH141pp)
   H2O + cardiolipin-tetratetradec-7-enoyl-n-C141 -> Phosphatidylglycerol-ditetradec-7-enoyl-n-C141 + H + 1-2-ditetradec-7-enoyl-sn-glycerol-3-phosphate  (periplasm)

155. Phosphatidate phosphatase periplasmic n C141 (PAPA141pp)
   1-2-ditetradec-7-enoyl-sn-glycerol-3-phosphate + H2O -> Phosphate + 1-2-Diacyl-sn-glycerol-ditetradec-7-enoyl-n-C141  (periplasm)
   Genes: pgpB

156. Phospholipase A1 phosphatidate n C141  periplasm (PLIPA1A141pp), EC 3.1.1.32
   1-2-ditetradec-7-enoyl-sn-glycerol-3-phosphate + H2O -> tetradecenoate-n-C141 + 2-tetradec-7-enoyl-sn-glycerol-3-phosphate  (periplasm)
   Genes: pldA

157. Phospholipase A2 phosphatidate n C141  periplasm (PLIPA2A141pp), EC 3.1.1.4
   1-2-ditetradec-7-enoyl-sn-glycerol-3-phosphate + H2O -> tetradecenoate-n-C141 + H + 1-tetradec-7-enoyl-sn-glycerol-3-phosphate  (periplasm)
   Genes: pldA

158. Lysophospholipase L1 2 acylglycerophosphotidate n C141  periplasm (LPLIPAL1A141pp), EC 3.1.1.5
   H2O + 1-tetradec-7-enoyl-sn-glycerol-3-phosphate -> Glycerol-3-phosphate + tetradecenoate-n-C141 + H  (periplasm)
   Genes: tesA

159. Phospholipase A1 phosphatidylglycerol n C141  periplasm (PLIPA1G141pp)
   Phosphatidylglycerol-ditetradec-7-enoyl-n-C141 + H2O -> H + tetradecenoate-n-C141 + 2-Acyl-sn-glycero-3-phosphoglycerol-n-C141  (periplasm)
   Genes: pldA

160. Phospholipase A2 phosphatidylglycerol n C141  periplasm (PLIPA2G141pp)
   Phosphatidylglycerol-ditetradec-7-enoyl-n-C141 + H2O -> tetradecenoate-n-C141 + H + 1-Acyl-sn-glycero-3-phosphoglycerol-n-C141  (periplasm)
   Genes: pldA

161. Lysophospholipase L1 2 acylglycerophosphoglycerol n C141  periplasm (LPLIPAL1G141pp)
   H2O + 1-Acyl-sn-glycero-3-phosphoglycerol-n-C141 -> tetradecenoate-n-C141 + H + Glycerophosphoglycerol  (periplasm)
   Genes: tesA

162. cardiolipin synthase periplasmic n C160 (CLPNS160pp)
   2 Phosphatidylglycerol-dihexadecanoyl-n-C160 <-> Glycerol + cardiolipin-tetrahexadecanoyl-n-C160  (periplasm)
   Genes: cls or ybhO

163. cardiolipin hydrolase periplasm n C160 (CLPNH160pp)
   H2O + cardiolipin-tetrahexadecanoyl-n-C160 -> 1-2-dihexadecanoyl-sn-glycerol-3-phosphate + Phosphatidylglycerol-dihexadecanoyl-n-C160 + H  (periplasm)

164. Phosphatidate phosphatase periplasmic n C160 (PAPA160pp), EC 3.1.3.4
   1-2-dihexadecanoyl-sn-glycerol-3-phosphate + H2O -> Phosphate + 1-2-Diacyl-sn-glycerol-dihexadecanoyl-n-C160  (periplasm)
   Genes: pgpB

165. Phospholipase A1 phosphatidate n C160  periplasm (PLIPA1A160pp), EC 3.1.1.32
   H2O + 1-2-dihexadecanoyl-sn-glycerol-3-phosphate -> 2-hexadecanoyl-sn-glycerol-3-phosphate + Hexadecanoate-n-C160  (periplasm)
   Genes: pldA

166. Phospholipase A2 phosphatidate n C160  periplasm (PLIPA2A160pp), EC 3.1.1.4
   1-2-dihexadecanoyl-sn-glycerol-3-phosphate + H2O -> H + Hexadecanoate-n-C160 + 1-hexadecanoyl-sn-glycerol-3-phosphate  (periplasm)
   Genes: pldA

167. Lysophospholipase L1 2 acylglycerophosphotidate n C160  periplasm (LPLIPAL1A160pp), EC 3.1.1.5
   H2O + 1-hexadecanoyl-sn-glycerol-3-phosphate -> Glycerol-3-phosphate + H + Hexadecanoate-n-C160  (periplasm)
   Genes: tesA

168. Phospholipase A1 phosphatidylglycerol n C160  periplasm (PLIPA1G160pp)
   H2O + Phosphatidylglycerol-dihexadecanoyl-n-C160 -> 2-Acyl-sn-glycero-3-phosphoglycerol-n-C160 + H + Hexadecanoate-n-C160  (periplasm)
   Genes: pldA

169. Phospholipase A2 phosphatidylglycerol n C160  periplasm (PLIPA2G160pp)
   H2O + Phosphatidylglycerol-dihexadecanoyl-n-C160 -> 1-Acyl-sn-glycero-3-phosphoglycerol-n-C160 + H + Hexadecanoate-n-C160  (periplasm)
   Genes: pldA

170. Lysophospholipase L1 2 acylglycerophosphoglycerol n C160  periplasm (LPLIPAL1G160pp)
   1-Acyl-sn-glycero-3-phosphoglycerol-n-C160 + H2O -> Glycerophosphoglycerol + Hexadecanoate-n-C160 + H  (periplasm)
   Genes: tesA

171. cardiolipin synthase periplasmic n C161 (CLPNS161pp)
   2 Phosphatidylglycerol-dihexadec-9-enoyl-n-C161 <-> Glycerol + cardiolipin-tetrahexadec-9-enoyl-n-C161  (periplasm)
   Genes: cls or ybhO

172. cardiolipin hydrolase periplasm n C161 (CLPNH161pp)
   H2O + cardiolipin-tetrahexadec-9-enoyl-n-C161 -> Phosphatidylglycerol-dihexadec-9-enoyl-n-C161 + H + 1-2-dihexadec-9-enoyl-sn-glycerol-3-phosphate  (periplasm)

173. Phosphatidate phosphatase periplasmic n C161 (PAPA161pp)
   1-2-dihexadec-9-enoyl-sn-glycerol-3-phosphate + H2O -> 1-2-Diacyl-sn-glycerol-dihexadec-9-enoyl-n-C161 + Phosphate  (periplasm)
   Genes: pgpB

174. Phospholipase A1 phosphatidate n C161  periplasm (PLIPA1A161pp)
   H2O + 1-2-dihexadec-9-enoyl-sn-glycerol-3-phosphate -> 2-hexadec-9-enoyl-sn-glycerol-3-phosphate + Hexadecenoate-n-C161  (periplasm)
   Genes: pldA

175. Phospholipase A2 phosphatidate n C161  periplasm (PLIPA2A161pp)
   H2O + 1-2-dihexadec-9-enoyl-sn-glycerol-3-phosphate -> 1-hexadec-9-enoyl-sn-glycerol-3-phosphate + H + Hexadecenoate-n-C161  (periplasm)
   Genes: pldA

176. Lysophospholipase L1 2 acylglycerophosphotidate n C161  periplasm (LPLIPAL1A161pp)
   1-hexadec-9-enoyl-sn-glycerol-3-phosphate + H2O -> H + Hexadecenoate-n-C161 + Glycerol-3-phosphate  (periplasm)
   Genes: tesA

177. Phospholipase A1 phosphatidylglycerol n C161  periplasm (PLIPA1G161pp)
   Phosphatidylglycerol-dihexadec-9-enoyl-n-C161 + H2O -> Hexadecenoate-n-C161 + 2-Acyl-sn-glycero-3-phosphoglycerol-n-C161 + H  (periplasm)
   Genes: pldA

178. Phospholipase A2 phosphatidylglycerol n C161  periplasm (PLIPA2G161pp)
   Phosphatidylglycerol-dihexadec-9-enoyl-n-C161 + H2O -> Hexadecenoate-n-C161 + H + 1-Acyl-sn-glycero-3-phosphoglycerol-n-C161  (periplasm)
   Genes: pldA

179. Lysophospholipase L1 2 acylglycerophosphoglycerol n C161  periplasm (LPLIPAL1G161pp)
   H2O + 1-Acyl-sn-glycero-3-phosphoglycerol-n-C161 -> Hexadecenoate-n-C161 + H + Glycerophosphoglycerol  (periplasm)
   Genes: tesA

180. cardiolipin synthase periplasmic n C180 (CLPNS180pp)
   2 Phosphatidylglycerol-dioctadecanoyl-n-C180 <-> Glycerol + cardiolipin-tetraoctadecanoyl-n-C180  (periplasm)
   Genes: cls or ybhO

181. cardiolipin hydrolase periplasm n C180 (CLPNH180pp)
   cardiolipin-tetraoctadecanoyl-n-C180 + H2O -> H + 1-2-dioctadecanoyl-sn-glycerol-3-phosphate + Phosphatidylglycerol-dioctadecanoyl-n-C180  (periplasm)

182. Phosphatidate phosphatase periplasmic n C180 (PAPA180pp)
   1-2-dioctadecanoyl-sn-glycerol-3-phosphate + H2O -> Phosphate + 1-2-Diacyl-sn-glycerol-dioctadecanoyl-n-C180  (periplasm)
   Genes: pgpB

183. Phospholipase A1 phosphatidate n C180  periplasm (PLIPA1A180pp), EC 3.1.1.32
   1-2-dioctadecanoyl-sn-glycerol-3-phosphate + H2O -> octadecanoate-n-C180 + 2-octadecanoyl-sn-glycerol-3-phosphate  (periplasm)
   Genes: pldA

184. Phospholipase A2 phosphatidate n C180  periplasm (PLIPA2A180pp), EC 3.1.1.4
   H2O + 1-2-dioctadecanoyl-sn-glycerol-3-phosphate -> octadecanoate-n-C180 + 1-octadecanoyl-sn-glycerol-3-phosphate + H  (periplasm)
   Genes: pldA

185. Lysophospholipase L1 2 acylglycerophosphotidate n C180  periplasm (LPLIPAL1A180pp), EC 3.1.1.5
   1-octadecanoyl-sn-glycerol-3-phosphate + H2O -> octadecanoate-n-C180 + Glycerol-3-phosphate + H  (periplasm)
   Genes: tesA

186. Phospholipase A1 phosphatidylglycerol n C180  periplasm (PLIPA1G180pp)
   Phosphatidylglycerol-dioctadecanoyl-n-C180 + H2O -> H + 2-Acyl-sn-glycero-3-phosphoglycerol-n-C180 + octadecanoate-n-C180  (periplasm)
   Genes: pldA

187. Phospholipase A2 phosphatidylglycerol n C180  periplasm (PLIPA2G180pp)
   Phosphatidylglycerol-dioctadecanoyl-n-C180 + H2O -> octadecanoate-n-C180 + 1-Acyl-sn-glycero-3-phosphoglycerol-n-C180 + H  (periplasm)
   Genes: pldA

188. Lysophospholipase L1 2 acylglycerophosphoglycerol n C180  periplasm (LPLIPAL1G180pp)
   1-Acyl-sn-glycero-3-phosphoglycerol-n-C180 + H2O -> octadecanoate-n-C180 + Glycerophosphoglycerol + H  (periplasm)
   Genes: tesA

189. cardiolipin synthase periplasmic n C181 (CLPNS181pp)
   2 Phosphatidylglycerol-dioctadec-11-enoyl-n-C181 <-> cardiolipin-tetraoctadec-11-enoyl-n-C181 + Glycerol  (periplasm)
   Genes: cls or ybhO

190. cardiolipin hydrolase periplasm n C181 (CLPNH181pp)
   cardiolipin-tetraoctadec-11-enoyl-n-C181 + H2O -> Phosphatidylglycerol-dioctadec-11-enoyl-n-C181 + H + 1-2-dioctadec-11-enoyl-sn-glycerol-3-phosphate  (periplasm)

191. Phosphatidate phosphatase periplasmic n C181 (PAPA181pp)
   1-2-dioctadec-11-enoyl-sn-glycerol-3-phosphate + H2O -> 1-2-Diacyl-sn-glycerol-dioctadec-11-enoyl-n-C181 + Phosphate  (periplasm)
   Genes: pgpB

192. Phospholipase A1 phosphatidate n C181  periplasm (PLIPA1A181pp)
   1-2-dioctadec-11-enoyl-sn-glycerol-3-phosphate + H2O -> octadecenoate-n-C181 + 2-octadec-11-enoyl-sn-glycerol-3-phosphate  (periplasm)
   Genes: pldA

193. Phospholipase A2 phosphatidate n C181  periplasm (PLIPA2A181pp)
   H2O + 1-2-dioctadec-11-enoyl-sn-glycerol-3-phosphate -> 1-octadec-11-enoyl-sn-glycerol-3-phosphate + H + octadecenoate-n-C181  (periplasm)
   Genes: pldA

194. Lysophospholipase L1 2 acylglycerophosphotidate n C181  periplasm (LPLIPAL1A181pp)
   H2O + 1-octadec-11-enoyl-sn-glycerol-3-phosphate -> Glycerol-3-phosphate + H + octadecenoate-n-C181  (periplasm)
   Genes: tesA

195. Phospholipase A1 phosphatidylglycerol n C181  periplasm (PLIPA1G181pp)
   H2O + Phosphatidylglycerol-dioctadec-11-enoyl-n-C181 -> octadecenoate-n-C181 + H + 2-Acyl-sn-glycero-3-phosphoglycerol-n-C181  (periplasm)
   Genes: pldA

196. Phospholipase A2 phosphatidylglycerol n C181  periplasm (PLIPA2G181pp)
   H2O + Phosphatidylglycerol-dioctadec-11-enoyl-n-C181 -> H + 1-Acyl-sn-glycero-3-phosphoglycerol-n-C181 + octadecenoate-n-C181  (periplasm)
   Genes: pldA

197. Lysophospholipase L1 2 acylglycerophosphoglycerol n C181  periplasm (LPLIPAL1G181pp)
   1-Acyl-sn-glycero-3-phosphoglycerol-n-C181 + H2O -> octadecenoate-n-C181 + H + Glycerophosphoglycerol  (periplasm)
   Genes: tesA

198. phosphatidylglycerol phosphate phosphatase periplasm n C140 (PGPP140pp)
   H2O + Phosphatidylglycerophosphate-ditetradecanoyl-n-C140 -> Phosphate + Phosphatidylglycerol-ditetradecanoyl-n-C140  (periplasm)
   Genes: pgpB or pgpA

199. phosphatidylglycerol phosphate phosphatase periplasm n C141 (PGPP141pp)
   Phosphatidylglycerophosphate-ditetradec-7-enoyl-n-C141 + H2O -> Phosphatidylglycerol-ditetradec-7-enoyl-n-C141 + Phosphate  (periplasm)
   Genes: pgpA or pgpB

200. phosphatidylglycerol phosphate phosphatase periplasm n C160 (PGPP160pp), EC 3.1.3.27
   Phosphatidylglycerophosphate-dihexadecanoyl-n-C160 + H2O -> Phosphatidylglycerol-dihexadecanoyl-n-C160 + Phosphate  (periplasm)
   Genes: pgpA or pgpB

201. phosphatidylglycerol phosphate phosphatase periplasm n C161 (PGPP161pp), EC 3.1.3.27
   H2O + Phosphatidylglycerophosphate-dihexadec-9-enoyl-n-C161 -> Phosphatidylglycerol-dihexadec-9-enoyl-n-C161 + Phosphate  (periplasm)
   Genes: pgpB or pgpA

202. phosphatidylglycerol phosphate phosphatase periplasm n C180 (PGPP180pp), EC 3.1.3.27
   Phosphatidylglycerophosphate-dioctadecanoyl-n-C180 + H2O -> Phosphatidylglycerol-dioctadecanoyl-n-C180 + Phosphate  (periplasm)
   Genes: pgpB or pgpA

203. phosphatidylglycerol phosphate phosphatase periplasm n C181 (PGPP181pp), EC 3.1.3.27
   Phosphatidylglycerophosphate-dioctadec-11-enoyl-n-C181 + H2O -> Phosphatidylglycerol-dioctadec-11-enoyl-n-C181 + Phosphate  (periplasm)
   Genes: pgpA or pgpB

204. Phospholipase A1 phosphatidylethanolamine n C120  periplasm (PLIPA1E120pp)
   phosphatidylethanolamine-didodecanoyl-n-C120 + H2O -> Dodecanoate-n-C120 + 2-Acyl-sn-glycero-3-phosphoethanolamine-n-C120 + H  (periplasm)
   Genes: pldA

205. Phospholipase A1 phosphatidylethanolamine n C140  periplasm (PLIPA1E140pp)
   phosphatidylethanolamine-ditetradecanoyl-n-C140 + H2O -> tetradecanoate-n-C140 + H + 2-Acyl-sn-glycero-3-phosphoethanolamine-n-C140  (periplasm)
   Genes: pldA

206. Phospholipase A1 phosphatidylethanolamine n C141  periplasm (PLIPA1E141pp)
   phosphatidylethanolamine-ditetradec-7-enoyl-n-C141 + H2O -> 2-Acyl-sn-glycero-3-phosphoethanolamine-n-C141 + tetradecenoate-n-C141 + H  (periplasm)
   Genes: pldA

207. Phospholipase A1 phosphatidylethanolamine n C160  periplasm (PLIPA1E160pp), EC 3.1.1.32
   H2O + phosphatidylethanolamine-dihexadecanoyl-n-C160 -> H + Hexadecanoate-n-C160 + 2-Acyl-sn-glycero-3-phosphoethanolamine-n-C160  (periplasm)
   Genes: pldA

208. Phospholipase A1 phosphatidylethanolamine n C161  periplasm (PLIPA1E161pp)
   phosphatidylethanolamine-dihexadec-9enoyl-n-C161 + H2O -> Hexadecenoate-n-C161 + 2-Acyl-sn-glycero-3-phosphoethanolamine-n-C161 + H  (periplasm)
   Genes: pldA

209. Phospholipase A1 phosphatidylethanolamine n C180  periplasm (PLIPA1E180pp), EC 3.1.1.32
   phosphatidylethanolamine-dioctadecanoyl-n-C180 + H2O -> octadecanoate-n-C180 + 2-Acyl-sn-glycero-3-phosphoethanolamine-n-C180 + H  (periplasm)
   Genes: pldA

210. Phospholipase A1 phosphatidylethanolamine n C181  periplasm (PLIPA1E181pp)
   phosphatidylethanolamine-dioctadec-11-enoyl-n-C181 + H2O -> H + 2-Acyl-sn-glycero-3-phosphoethanolamine-n-C181 + octadecenoate-n-C181  (periplasm)
   Genes: pldA

211. Phospholipase A2 phosphatidylethanolamine n C120  periplasm (PLIPA2E120pp)
   phosphatidylethanolamine-didodecanoyl-n-C120 + H2O -> 1-Acyl-sn-glycero-3-phosphoethanolamine-n-C120 + Dodecanoate-n-C120 + H  (periplasm)
   Genes: pldA

212. Lysophospholipase L1 2 acylglycerophosphoethanolamine n C120  periplasm (LPLIPAL1E120pp)
   H2O + 1-Acyl-sn-glycero-3-phosphoethanolamine-n-C120 -> sn-Glycero-3-phosphoethanolamine + Dodecanoate-n-C120 + H  (periplasm)
   Genes: tesA

213. Glycerophosphodiester phosphodiesterase Glycerophosphoethanolamine (GPDDA2pp), EC 3.1.4.2, 3.1.4.46
   H2O + sn-Glycero-3-phosphoethanolamine -> Glycerol-3-phosphate + Ethanolamine + H  (periplasm)
   Genes: glpQ

214. Phospholipase A2 phosphatidylethanolamine n C140  periplasm (PLIPA2E140pp)
   phosphatidylethanolamine-ditetradecanoyl-n-C140 + H2O -> tetradecanoate-n-C140 + H + 1-Acyl-sn-glycero-3-phosphoethanolamine-n-C140  (periplasm)
   Genes: pldA

215. Lysophospholipase L1 2 acylglycerophosphoethanolamine n C140  periplasm (LPLIPAL1E140pp)
   H2O + 1-Acyl-sn-glycero-3-phosphoethanolamine-n-C140 -> tetradecanoate-n-C140 + H + sn-Glycero-3-phosphoethanolamine  (periplasm)
   Genes: tesA

216. Phospholipase A2 phosphatidylethanolamine n C141  periplasm (PLIPA2E141pp)
   phosphatidylethanolamine-ditetradec-7-enoyl-n-C141 + H2O -> tetradecenoate-n-C141 + 1-Acyl-sn-glycero-3-phosphoethanolamine-n-C141 + H  (periplasm)
   Genes: pldA

217. Lysophospholipase L1 2 acylglycerophosphoethanolamine n C141  periplasm (LPLIPAL1E141pp)
   1-Acyl-sn-glycero-3-phosphoethanolamine-n-C141 + H2O -> sn-Glycero-3-phosphoethanolamine + tetradecenoate-n-C141 + H  (periplasm)
   Genes: tesA

218. Phospholipase A2 phosphatidylethanolamine n C160  periplasm (PLIPA2E160pp)
   phosphatidylethanolamine-dihexadecanoyl-n-C160 + H2O -> 1-Acyl-sn-glycero-3-phosphoethanolamine-n-C160 + H + Hexadecanoate-n-C160  (periplasm)
   Genes: pldA

219. Lysophospholipase L1 2 acylglycerophosphoethanolamine n C160  periplasm (LPLIPAL1E160pp)
   1-Acyl-sn-glycero-3-phosphoethanolamine-n-C160 + H2O -> Hexadecanoate-n-C160 + sn-Glycero-3-phosphoethanolamine + H  (periplasm)
   Genes: tesA

220. Phospholipase A2 phosphatidylethanolamine n C161  periplasm (PLIPA2E161pp)
   phosphatidylethanolamine-dihexadec-9enoyl-n-C161 + H2O -> Hexadecenoate-n-C161 + H + 1-Acyl-sn-glycero-3-phosphoethanolamine-n-C161  (periplasm)
   Genes: pldA

221. Lysophospholipase L1 2 acylglycerophosphoethanolamine n C161  periplasm (LPLIPAL1E161pp)
   1-Acyl-sn-glycero-3-phosphoethanolamine-n-C161 + H2O -> Hexadecenoate-n-C161 + sn-Glycero-3-phosphoethanolamine + H  (periplasm)
   Genes: tesA

222. Phospholipase A2 phosphatidylethanolamine n C180  periplasm (PLIPA2E180pp)
   phosphatidylethanolamine-dioctadecanoyl-n-C180 + H2O -> octadecanoate-n-C180 + 1-Acyl-sn-glycero-3-phosphoethanolamine-n-C180 + H  (periplasm)
   Genes: pldA

223. Lysophospholipase L1 2 acylglycerophosphoethanolamine n C180  periplasm (LPLIPAL1E180pp)
   1-Acyl-sn-glycero-3-phosphoethanolamine-n-C180 + H2O -> octadecanoate-n-C180 + sn-Glycero-3-phosphoethanolamine + H  (periplasm)
   Genes: tesA

224. Phospholipase A2 phosphatidylethanolamine n C181  periplasm (PLIPA2E181pp)
   H2O + phosphatidylethanolamine-dioctadec-11-enoyl-n-C181 -> H + 1-Acyl-sn-glycero-3-phosphoethanolamine-n-C181 + octadecenoate-n-C181  (periplasm)
   Genes: pldA

225. Lysophospholipase L1 2 acylglycerophosphoethanolamine n C181  periplasm (LPLIPAL1E181pp)
   1-Acyl-sn-glycero-3-phosphoethanolamine-n-C181 + H2O -> sn-Glycero-3-phosphoethanolamine + octadecenoate-n-C181 + H  (periplasm)
   Genes: tesA

226. Sulfite reductase (SO3R)
   Sulfite + 5 H + 3 Nicotinamide-adenine-dinucleotide--reduced -> 3 Nicotinamide-adenine-dinucleotide + Hydrogen-sulfide + 3 H2O  (cytoplasm)
   Genes: asrA and asrB and asrC